KBase model GCF_000092385.1: Valine, leucine and isoleucine degradation
Organism: Streptomyces bingchenggensis BCW-1
24 reactions and 52 genes.
The model file names no subsystems; reactions are grouped by the subsystem or pathway that their identifiers have in BiGG, VMH, KEGG or MetaCyc, so a group may be only a fragment of its pathway.

reaction | equation | compartment | EC | gene rule | PMID
rxn02933_c0: (2S,3S)-3-hydroxy-2-methylbutanoyl-CoA:NAD+ oxidoreductase | NAD + 2-methyl-3-hydroxy-butyryl-CoA <-> NADH + H+ + 2-Methylacetoacetyl-CoA | cytosol | 1.1.1.178, 1.1.1.35 | SBI_RS03225 and SBI_RS42540 and SBI_RS12850 and SBI_RS06575 and SBI_RS15085 and SBI_RS47425 and SBI_RS18435 and SBI_RS48360 and SBI_RS13765 and SBI_RS12205 | -
rxn00676_c0: acetyl-CoA:propanoyl-CoA 2-C-acetyltransferase | Acetyl-CoA + Propionyl-CoA <-> CoA + 2-Methylacetoacetyl-CoA | cytosol | 2.3.1.16, 2.3.1.9 | SBI_RS12855 and SBI_RS08315 and SBI_RS48310 and SBI_RS35780 and SBI_RS22315 and SBI_RS27175 and SBI_RS15080 and SBI_RS18370 and SBI_RS42545 | -
rxn01925_c0: 2-methylpropanoyl-CoA:enzyme N6-(dihydrolipoyl)lysine S-(2-methylpropanoyl)transferase | Dihydrolipoamide + Isobutyryl-CoA <-> CoA + S-(2-Methylpropionyl)-dihydrolipoamide | cytosol | 2.3.1.168 | SBI_RS38300 and SBI_RS26660 and SBI_RS26725 | -
rxn07431_c0: rxn07431 | Lipoamide + 2-Methyl-1-hydroxypropyl-TPP <-> TPP + S-(2-Methylpropionyl)-dihydrolipoamide | cytosol | 1.2.4.4 | SBI_RS26650 and SBI_RS26655 | -
rxn07434_c0: rxn07434 | TPP + H+ + 3MOP -> CO2 + 2-Methyl-1-hydroxybutyl-TPP | cytosol | 1.2.4.4 | SBI_RS26650 and SBI_RS26655 | -
rxn07435_c0: rxn07435 | Lipoamide + 2-Methyl-1-hydroxybutyl-TPP <-> TPP + S-(2-Methylbutanoyl)-dihydrolipoamide-E | cytosol | 1.2.4.4 | SBI_RS26650 and SBI_RS26655 | -
rxn07433_c0: rxn07433 | Lipoamide + 3-Methyl-1-hydroxybutyl-TPP <-> TPP + S-(3-Methylbutanoyl)-dihydrolipoamide-E | cytosol | 1.2.4.4 | SBI_RS26650 and SBI_RS26655 | -
rxn07430_c0: rxn07430 | TPP + H+ + 3-Methyl-2-oxobutanoate -> CO2 + 2-Methyl-1-hydroxypropyl-TPP | cytosol | 1.2.4.4 | SBI_RS26650 and SBI_RS26655 | -
rxn07432_c0: rxn07432 | TPP + H+ + 4MOP -> CO2 + 3-Methyl-1-hydroxybutyl-TPP | cytosol | 1.2.4.4 | SBI_RS26650 and SBI_RS26655 | -
rxn06586_c0: 3-methylbutanoyl-CoA:enzyme N6-(dihydrolipoyl)lysine S-(3-methylbutanoyl)transferase | Dihydrolipoamide + Isovaleryl-CoA <-> CoA + S-(3-Methylbutanoyl)-dihydrolipoamide-E | cytosol | 2.3.1.168 | SBI_RS38300 and SBI_RS26660 and SBI_RS26725 | -
rxn06335_c0: (S)-2-methylbutanoyl-CoA:enzyme N6-(dihydrolipoyl)lysine S-(2-methylbutanoyl)transferase | Dihydrolipoamide + 2-Methylbutyryl-CoA <-> CoA + S-(2-Methylbutanoyl)-dihydrolipoamide-E | cytosol | 2.3.1.168 | SBI_RS26725 and SBI_RS38300 and SBI_RS26660 | -
rxn01504_c0: (S)-3-Hydroxy-3-methylglutaryl-CoA hydro-lyase (trans-3-methylglutaconyl-CoA-forming) | HMG-CoA <-> H2O + 3-Methylglutaconyl-CoA | cytosol | 4.2.1.18 | SBI_RS22540 and SBI_RS23880 | -
rxn02889_c0: 3-Methylcrotonoyl-CoA:carbon-dioxide ligase (ADP-forming) | ATP + H2CO3 + Dimethylacryloyl-CoA <-> ADP + Phosphate + H+ + 3-Methylglutaconyl-CoA | cytosol | 6.4.1.4 | (SBI_RS34045 and SBI_RS23895) or (SBI_RS34050 and SBI_RS23900) | -
rxn01575_c0: L-Isoleucine:2-oxoglutarate aminotransferase | 2-Oxoglutarate + L-Isoleucine <-> L-Glutamate + 3MOP | cytosol | 2.6.1.42 | SBI_RS49375 and SBI_RS17300 | -
rxn00903_c0: L-Valine:2-oxoglutarate aminotransferase | 2-Oxoglutarate + L-Valine <-> L-Glutamate + 3-Methyl-2-oxobutanoate | cytosol | 2.6.1.42, 2.6.1.6 | SBI_RS49375 and SBI_RS17300 | -
rxn00806_c0: L-Leucine:2-oxoglutarate aminotransferase | 2-Oxoglutarate + L-Leucine <-> L-Glutamate + 4MOP | cytosol | 2.6.1.42, 2.6.1.6, 2.6.1.67 | SBI_RS49375 and SBI_RS17300 | -
rxn00804_c0: L-leucine:NAD+ oxidoreductase(deaminating) | H2O + NAD + L-Leucine <-> NADH + NH3 + H+ + 4MOP | cytosol | 1.4.1.9 | SBI_RS28120 | -
rxn01045_c0: L-Valine:NAD+ oxidoreductase(deaminating) | H2O + NAD + L-Valine <-> NADH + NH3 + H+ + 3-Methyl-2-oxobutanoate | cytosol | 1.4.1.-, 1.4.1.23, 1.4.1.9 | SBI_RS28120 | -
rxn02949_c0: (S)-3-Hydroxyisobutyryl-CoA hydro-lyase | H2O + Methacrylyl-CoA <-> (S)-3-Hydroxyisobutyryl-CoA | cytosol | 4.2.1.17 | SBI_RS08005 or (SBI_RS48315 and SBI_RS12765 and SBI_RS48355 and SBI_RS42550 and SBI_RS05265 and SBI_RS40090 and SBI_RS15085 and SBI_RS20000 and SBI_RS22430 and SBI_RS15665 and SBI_RS17910 and SBI_RS30930) | -
rxn02934_c0: (2S,3S)-3-Hydroxy-2-methylbutanoyl-CoA hydro-liase | 2-methyl-3-hydroxy-butyryl-CoA <-> H2O + Tiglyl-CoA | cytosol | 4.2.1.17 | (SBI_RS48315 and SBI_RS12765 and SBI_RS48355 and SBI_RS42550 and SBI_RS05265 and SBI_RS40090 and SBI_RS15085 and SBI_RS20000 and SBI_RS22430 and SBI_RS15665 and SBI_RS17910 and SBI_RS30930) or SBI_RS12850 | -
rxn01996_c0: Methylmalonyl-CoA epimerase | L-methylmalonyl-CoA <-> D-methylmalonyl-CoA | cytosol | 5.1.99.1 | SBI_RS18375 | -
rxn02866_c0: 3-Methylbutanoyl-CoA:(acceptor) 2,3-oxidoreductase | FADH2 + Dimethylacryloyl-CoA -> FAD + H+ + Isovaleryl-CoA | cytosol | 1.3.8.4, 1.3.99.10, 1.3.99.3 | SBI_RS34035 | -
rxn02925_c0: L-Alanine:3-oxopropanoate aminotransferase | L-Alanine + 3-Oxo-2-methylpropanoate <-> Pyruvate + L-3-Amino-isobutyrate | cytosol | 2.6.1.18 | SBI_RS47840 | -
rxn00602_c0: (R)-Methylmalonyl-CoA CoA-carbonylmutase | L-methylmalonyl-CoA <-> Succinyl-CoA | cytosol | 5.4.99.2 | SBI_RS18305 and SBI_RS08505 and SBI_RS02900 and SBI_RS23040 | -

Genes: SBI_RS26650, SBI_RS26655, SBI_RS03225, SBI_RS42540, SBI_RS12850, SBI_RS06575, SBI_RS15085, SBI_RS47425, SBI_RS18435, SBI_RS48360, SBI_RS13765, SBI_RS12205, SBI_RS38300, SBI_RS26660, SBI_RS26725, SBI_RS22540, SBI_RS23880, SBI_RS49375, SBI_RS17300, SBI_RS28120, SBI_RS08005, SBI_RS48315, SBI_RS12765, SBI_RS48355, SBI_RS42550, SBI_RS05265, SBI_RS40090, SBI_RS20000, SBI_RS22430, SBI_RS15665, SBI_RS17910, SBI_RS30930, SBI_RS18375, SBI_RS34035, SBI_RS47840, SBI_RS18305, SBI_RS08505, SBI_RS02900, SBI_RS23040, SBI_RS34045, SBI_RS23895, SBI_RS34050, SBI_RS23900, SBI_RS12855, SBI_RS08315, SBI_RS48310, SBI_RS35780, SBI_RS22315, SBI_RS27175, SBI_RS15080, SBI_RS18370, SBI_RS42545